Lactobacillus_plantarum_WCFS1_SEED_model (Waschina/gapseqEval): Peptidoglycan biosynthesis
Organism: Lactiplantibacillus plantarum WCFS1
7 reactions and 5 genes.
The model file names no subsystems; reactions are grouped by the subsystem or pathway that their identifiers have in BiGG, VMH, KEGG or MetaCyc, so a group may be only a fragment of its pathway.

1. UDP N acetylmuramoyl L alanyl D glutamate L lysine gamma ligase ADP forming, EC 6.3.2.7
   ATP + L-Lysine + UDP-N-acetylmuramoyl-L-alanyl-D-glutamate ⇌ ADP + Phosphate + H+ + UDP-N-acetylmuramoyl-L-alanyl-D-glutamyl-L-lysine  (cytosol_0)
   Genes: fig|220668.9.peg.1322

2. Undecaprenyl-diphosphate phosphohydrolase, EC 3.6.1.27
   H2O + Bactoprenyl diphosphate → Phosphate + 2 H+ + Undecaprenylphosphate  (cytosol_0)
   Genes: fig|220668.9.peg.2837

3. UDPMurAcoyl L Ala D gamma Glu L Lys D Ala D Ala undecaprenyl phosphate phospho N acetylmuramoyl pentapeptide transferase, EC 2.7.8.13
   Undecaprenylphosphate + UDPMurAc(oyl-L-Ala-D-gamma-Glu-L-Lys-D-Ala-D-Ala) ⇌ UMP + MurAc(oyl-L-Ala-D-gamma-Glu-L-Lys-D-Ala-D-Ala)-diphospho- undecaprenol  (cytosol_0)
   Genes: fig|220668.9.peg.1858

4. UDP N acetylmuramoyl L alanyl gamma D glutamyl meso 2 6 diaminopimeloyl D alanyl D alanine undecaprenyl phosphate phospho N acetylmuramoyl pentapeptide transferase, EC 2.7.8.13
   Undecaprenylphosphate + UDP-N-acetylmuramoyl-L-alanyl-D-glutamyl-6-carboxy-L-lysyl-D-alanyl- D-alanine ⇌ UMP + Undecaprenyl-diphospho-N-acetylmuramoyl-L-alanyl-D-glutamyl-meso-2-6-diaminopimeloyl-D-alanyl-D-alanine  (cytosol_0)
   Genes: fig|220668.9.peg.1858

5. UDP N acetyl D glucosamine undecaprenyl diphospho N acetylmuramoyl L alanyl gamma D glutamyl meso 2 6 diaminopimeloyl D alanyl D alanine 4 beta N acetylglucosaminlytransferase, EC 2.4.1.227
   UDP-N-acetylglucosamine + Undecaprenyl-diphospho-N-acetylmuramoyl-L-alanyl-D-glutamyl-meso-2-6-diaminopimeloyl-D-alanyl-D-alanine ⇌ UDP + Undecaprenyl-diphospho-N-acetylmuramoyl--N-acetylglucosamine-L-ala-D-glu-meso-2-6-diaminopimeloyl-D-ala-D-ala  (cytosol_0)
   Genes: fig|220668.9.peg.1856

6. UDP N acetyl D glucosamine N acetyl alpha D muramyloyl L Ala gamma D Glu L Lys D Ala D Ala diphosphoundecaprenol 4 beta N acetylglucosaminlytransferase, EC 2.4.1.227
   UDP-N-acetylglucosamine + MurAc(oyl-L-Ala-D-gamma-Glu-L-Lys-D-Ala-D-Ala)-diphospho- undecaprenol ⇌ UDP + Undecaprenyl-diphospho-N-acetylmuramoyl-(N-acetylglucosamine)-L-alanyl-gamma-D-glutamyl-L-lysyl-D-alanyl-D-alanine  (cytosol_0)
   Genes: fig|220668.9.peg.1856

7. Undecaprenyl diphospho N acetylmuramoyl N acetylglucosamine L alanyl gamma D glutamyl L lysyl D alanyl D alanine ammonia ligase ADP forming, EC 6.3.5.-
   ATP + NH3 + Undecaprenyl-diphospho-N-acetylmuramoyl-(N-acetylglucosamine)-L-alanyl-gamma-D-glutamyl-L-lysyl-D-alanyl-D-alanine → ADP + Phosphate + H+ + Undecaprenyl-diphospho-N-acetylmuramoyl-(N-acetylglucosamine)-L-alanyl-D-isoglutaminyl-L-lysyl-D-alanyl-D-alanine  (cytosol_0)
   Genes: fig|220668.9.peg.1332

Genes: fig|220668.9.peg.1856, fig|220668.9.peg.1858, fig|220668.9.peg.1322, fig|220668.9.peg.1332, fig|220668.9.peg.2837